A KEGG organism pathway
Organism: Chlamydia trachomatis L1/224 (Prokaryotes > Bacteria > Chlamydiota > Chlamydia)
Projected from a reference pathway through KEGG orthologs, so not all of it need apply to this organism.

Reaction sequence 1:
Step 1: ADP => dADP. dADP + Thioredoxin disulfide + H2O <=> Thioredoxin + ADP (R02017, EC 1.17.4.1). Catalysed by ribonucleoside-diphosphate reductase alpha chain: L1224_00881; ribonucleoside-diphosphate reductase beta chain: L1224_00882.
Step 2: dADP <=> dATP. ATP + dADP <=> ADP + dATP (R01137, EC 2.7.4.6). Catalysed by nucleoside-diphosphate kinase: L1224_00526.
Step 3: New starting compound: GDP => dGDP. dGDP + Thioredoxin disulfide + H2O <=> GDP + Thioredoxin (R02019, EC 1.17.4.1). Catalysed by ribonucleoside-diphosphate reductase alpha chain: L1224_00881; ribonucleoside-diphosphate reductase beta chain: L1224_00882.
Step 4: dGDP <=> dGTP. ATP + dGDP <=> ADP + dGTP (R01857, EC 2.7.4.6). Catalysed by nucleoside-diphosphate kinase: L1224_00526.
Step 5: New starting compound: CDP => dCDP. dCDP + Thioredoxin disulfide + H2O <=> Thioredoxin + CDP (R02024, EC 1.17.4.1). Catalysed by ribonucleoside-diphosphate reductase alpha chain: L1224_00881; ribonucleoside-diphosphate reductase beta chain: L1224_00882.
Step 6: dCDP <=> dCTP. ATP + dCDP <=> ADP + dCTP (R02326, EC 2.7.4.6). Catalysed by nucleoside-diphosphate kinase: L1224_00526.
Step 7: New starting compound: UDP <=> dUDP. dUDP + Thioredoxin disulfide + H2O <=> Thioredoxin + UDP (R02018, EC 1.17.4.1). Catalysed by ribonucleoside-diphosphate reductase alpha chain: L1224_00881; ribonucleoside-diphosphate reductase beta chain: L1224_00882.
Step 8: dUDP <=> dUTP. ATP + dUDP <=> ADP + dUTP (R02331, EC 2.7.4.6). Catalysed by nucleoside-diphosphate kinase: L1224_00526.

Reaction sequence 2:
Step 1: UMP <=> UDP. ATP + UMP <=> ADP + UDP (R00158, EC 2.7.4.22). Catalysed by uridylate kinase: L1224_00716.
Step 2: UDP <=> UTP. ATP + UDP <=> ADP + UTP (R00156, EC 2.7.4.6). Catalysed by nucleoside-diphosphate kinase: L1224_00526.
Step 3: UTP => CTP. ATP + UTP + Ammonia <=> ADP + Orthophosphate + CTP (R00571, EC 6.3.4.2). Catalysed by CTP synthase: L1224_00184. Alternatively: ATP + UTP + L-Glutamine + H2O <=> ADP + Orthophosphate + CTP + L-Glutamate (R00573, EC 6.3.4.2). Catalysed by CTP synthase: L1224_00184.
Step 4: CTP <=> CDP. ATP + CDP <=> ADP + CTP (R00570, EC 2.7.4.6). Catalysed by nucleoside-diphosphate kinase: L1224_00526.

Reaction sequence 3 (genes listed for only part of it):
Step 1: UDP <=> dUDP. Reaction R02018 (L1224_00881, L1224_00882), as in step 7 of reaction sequence 1.
Step 2: dUDP <=> dUTP. Reaction R02331 (L1224_00526), as in step 8 of reaction sequence 1.
Step 3: dUTP => dUMP. dUTP + H2O <=> dUMP + Diphosphate (R02100, EC 3.6.1.23). Catalysed by dUTP diphosphatase: L1224_00297.
Step 4: dUMP => dTMP. Reaction R02101 or R06613. No gene is listed for this step.
Step 5: dTMP => dTDP. ATP + dTMP <=> ADP + dTDP (R02094, EC 2.7.4.9). Catalysed by dTMP kinase: L1224_00189.
Step 6: dTDP <=> dTTP. ATP + dTDP <=> ADP + dTTP (R02093, EC 2.7.4.6). Catalysed by nucleoside-diphosphate kinase: L1224_00526.

Reaction sequence 4 (genes listed for only part of it):
Step 1: AMP => IMP. Reaction R00181. No gene is listed for this step.
Step 2: IMP => Inosine. IMP + H2O <=> Inosine + Orthophosphate (R01126, EC 3.1.3.5). Catalysed by 5'/3'-nucleotidase: L1224_00221.
Step 3: From the substrate of step 1: AMP => Adenosine. AMP + H2O <=> Adenosine + Orthophosphate (R00183, EC 3.1.3.5). Catalysed by 5'/3'-nucleotidase: L1224_00221.
Step 4: Adenosine => Inosine. Adenosine + H2O <=> Inosine + Ammonia (R01560, EC 3.5.4.4). Catalysed by purine-nucleoside/S-methyl-5'-thioadenosine phosphorylase / adenosine deaminase: L1224_00058.
Step 5: Inosine <=> Hypoxanthine. Inosine + Orthophosphate <=> Hypoxanthine + alpha-D-Ribose 1-phosphate (R01863, EC 2.4.2.1). Catalysed by purine-nucleoside/S-methyl-5'-thioadenosine phosphorylase / adenosine deaminase: L1224_00058.
Step 6: Hypoxanthine => Xanthine. Reaction R01768 or R01769. No gene is listed for this step.
Step 7: Xanthine => Urate. Reaction R02103 or R02107. No gene is listed for this step.

Reaction sequence 5 (genes listed for only part of it):
Step 1: IMP => N6-(1,2-Dicarboxyethyl)-AMP. Reaction R01135. No gene is listed for this step.
Step 2: N6-(1,2-Dicarboxyethyl)-AMP => AMP. Reaction R01083. No gene is listed for this step.
Step 3: AMP <=> ADP. ATP + AMP <=> 2 ADP (R00127, EC 2.7.4.3). Catalysed by adenylate kinase: L1224_00130.
Step 4: ADP <=> ATP. ATP + NDP <=> ADP + Nucleoside triphosphate (R00331, EC 2.7.4.6). Catalysed by nucleoside-diphosphate kinase: L1224_00526.

Reaction sequence 6 (genes listed for only part of it):
Step 1: IMP => Xanthosine 5'-phosphate. Reaction R01130. No gene is listed for this step.
Step 2: Xanthosine 5'-phosphate => GMP. Reaction R01230 or R01231. No gene is listed for this step.
Step 3: GMP <=> GDP. ATP + GMP <=> ADP + GDP (R00332, EC 2.7.4.8). Catalysed by guanylate kinase: L1224_00032.
Step 4: GDP <=> GTP. ATP + GDP <=> ADP + GTP (R00330, EC 2.7.4.6). Catalysed by nucleoside-diphosphate kinase: L1224_00526.

Reaction sequence 7 (genes listed for only part of it):
Step 1: GMP => Guanosine. GMP + H2O <=> Guanosine + Orthophosphate (R01227, EC 3.1.3.5). Catalysed by 5'/3'-nucleotidase: L1224_00221.
Step 2: Guanosine <=> Guanine. Guanosine + Orthophosphate <=> Guanine + alpha-D-Ribose 1-phosphate (R02147, EC 2.4.2.1). Catalysed by purine-nucleoside/S-methyl-5'-thioadenosine phosphorylase / adenosine deaminase: L1224_00058.
Step 3: Guanine => Xanthine. Reaction R01676. No gene is listed for this step.
Step 4: Xanthine => Urate. Reaction R02103 or R02107. No gene is listed for this step.

Further reactions:
- AMP => Adenine. AMP + H2O <=> Adenine + D-Ribose 5-phosphate (R00182, EC 3.2.2.4). Catalysed by AMP nucleosidase: L1224_00799.
- dGMP => Deoxyguanosine. dGMP + H2O <=> Deoxyguanosine + Orthophosphate (R01968, EC 3.1.3.5). Catalysed by 5'/3'-nucleotidase: L1224_00221.
- dGMP <=> dGDP. ATP + dGMP <=> ADP + dGDP (R02090, EC 2.7.4.8). Catalysed by guanylate kinase: L1224_00032.
- UMP => Uridine. UMP + H2O <=> Uridine + Orthophosphate (R00963, EC 3.1.3.5). Catalysed by 5'/3'-nucleotidase: L1224_00221.
- CMP => Cytidine. CMP + H2O <=> Cytidine + Orthophosphate (R00511, EC 3.1.3.5). Catalysed by 5'/3'-nucleotidase: L1224_00221.
- CMP <=> CDP. ATP + CMP <=> ADP + CDP (R00512, EC 2.7.4.25). Catalysed by CMP/dCMP kinase: L1224_00472.
- dUMP => dUDP. ATP + dUMP <=> ADP + dUDP (R02098, EC 2.7.4.9). Catalysed by dTMP kinase: L1224_00189.
- dUMP => Deoxyuridine. dUMP + H2O <=> Deoxyuridine + Orthophosphate (R02102, EC 3.1.3.5). Catalysed by 5'/3'-nucleotidase: L1224_00221.
- dCMP => Deoxycytidine. dCMP + H2O <=> Deoxycytidine + Orthophosphate (R01664, EC 3.1.3.5). Catalysed by 5'/3'-nucleotidase: L1224_00221.
- dCMP <=> dCDP. ATP + dCMP <=> ADP + dCDP (R01665, EC 2.7.4.25). Catalysed by CMP/dCMP kinase: L1224_00472.
- dCTP => dUTP. dCTP + H2O <=> dUTP + Ammonia (R02325, EC 3.5.4.13). Catalysed by dCTP deaminase: L1224_00041.
- dTMP => Thymidine. dTMP + H2O <=> Thymidine + Orthophosphate (R01569, EC 3.1.3.5). Catalysed by 5'/3'-nucleotidase: L1224_00221.
- dTTP => dTMP. dTTP + H2O <=> dTMP + Diphosphate (R11323, EC 3.6.1.-). Catalysed by nucleoside triphosphate pyrophosphatase: L1224_00361.
- Adenosine <=> Adenine. Adenosine + Orthophosphate <=> Adenine + alpha-D-Ribose 1-phosphate (R01561, EC 2.4.2.1). Catalysed by purine-nucleoside/S-methyl-5'-thioadenosine phosphorylase / adenosine deaminase: L1224_00058.
- Xanthosine 5'-phosphate => Xanthosine. Xanthosine 5'-phosphate + H2O <=> Xanthosine + Orthophosphate (R02719, EC 3.1.3.5). Catalysed by 5'/3'-nucleotidase: L1224_00221.
- UTP => UMP. UTP + H2O <=> UMP + Diphosphate (R00662, EC 3.6.1.-). Catalysed by nucleoside triphosphate pyrophosphatase: L1224_00361.
- CTP => CMP. CTP + H2O <=> CMP + Diphosphate (R00515, EC 3.6.1.-). Catalysed by nucleoside triphosphate pyrophosphatase: L1224_00361.
- XTP => Xanthosine 5'-phosphate. XTP + H2O <=> Xanthosine 5'-phosphate + Diphosphate (R02720, EC 3.6.1.66). Catalysed by XTP/dITP diphosphohydrolase: L1224_00636.
- dIDP <=> dITP. ATP + dIDP <=> ADP + dITP (R03530, EC 2.7.4.6). Catalysed by nucleoside-diphosphate kinase: L1224_00526.
- dITP => 2'-Deoxyinosine 5'-phosphate. dITP + H2O <=> 2'-Deoxyinosine 5'-phosphate + Diphosphate (R03531, EC 3.6.1.66). Catalysed by XTP/dITP diphosphohydrolase: L1224_00636.
- 2'-Deoxyinosine 5'-phosphate => Deoxyinosine. 2'-Deoxyinosine 5'-phosphate + H2O <=> Deoxyinosine + Orthophosphate (R12958, EC 3.1.3.5). Catalysed by 5'/3'-nucleotidase: L1224_00221.
- IDP <=> ITP. ATP + IDP <=> ADP + ITP (R00722, EC 2.7.4.6). Catalysed by nucleoside-diphosphate kinase: L1224_00526.
- dAMP <=> dADP. ATP + dAMP <=> ADP + dADP (R01547, EC 2.7.4.3). Catalysed by adenylate kinase: L1224_00130.
- dAMP => Deoxyadenosine. dAMP + H2O <=> Deoxyadenosine + Orthophosphate (R02088, EC 3.1.3.5). Catalysed by 5'/3'-nucleotidase: L1224_00221.

The pathway described above: Nucleotide metabolism - Chlamydia trachomatis L1/224
KEGG pathway ctlx01232
Class: Pathway map

Modules complete in this genome:
- Pyrimidine ribonucleotide biosynthesis, UMP => UDP/UTP,CDP/CTP (M00052)
- Deoxyribonucleotide biosynthesis, ADP/GDP/CDP/UDP => dATP/dGTP/dCTP/dUTP (M00053)
